Shigella boydii Sb227_GCF_000012025.1.seed (wupeng1998/PEAR): Thiamine metabolism
Organism: Shigella boydii Sb227
9 reactions and 7 genes.
The model file names no subsystems; reactions are grouped by the subsystem or pathway that their identifiers have in BiGG, VMH, KEGG or MetaCyc, so a group may be only a fragment of its pathway.

- ATP + Toxopyrimidine -> ADP + H+ + 4-Amino-5-phosphomethyl-2-methylpyrimidine in the cytosol. ATP:4-amino-5-hydroxymethyl-2-methylpyrimidine 5-phosphotransferase (EC 2.7.1.49), encoded by WP_000822297.1.
- ATP + H+ + 4-Amino-5-phosphomethyl-2-methylpyrimidine -> ADP + 4-Amino-2-methyl-5-diphosphomethylpyrimidine in the cytosol. ATP:4-amino-2-methyl-5-phosphomethylpyrimidine phosphotransferase (EC 2.7.4.7), encoded by WP_000822297.1.
- 4-Methyl-5--2-phosphoethyl-thiazole + 4-Amino-2-methyl-5-diphosphomethylpyrimidine -> PPi + Thiamine phosphate in the cytosol. 2-methyl-4-amino-5-hydroxymethylpyrimidine-diphosphate:4-methyl-5-(2-phosphoethyl)-thiazole 2-methyl-4-aminopyridine-5-methenyltransferase (EC 2.5.1.3), encoded by WP_000284599.1.
- ATP + H+ + Thiamine phosphate -> ADP + TPP in the cytosol. ATP:thiamin-phosphate phosphotransferase (EC 2.7.4.16), encoded by WP_000752116.1.
- 2 H+ + 4-Amino-2-methyl-5-diphosphomethylpyrimidine + 2-(2-Carboxy-4-methylthiazol-5-yl)ethyl phosphate -> CO2 + PPi + Thiamine phosphate in the cytosol. thiamine-phosphate diphosphorylase (EC 2.5.1.3), encoded by WP_000284599.1.
- S-Adenosyl-L-methionine + AIR <-> Formate + L-Methionine + H+ + CO + 4-Amino-5-phosphomethyl-2-methylpyrimidine + 5'-Deoxyadenosine in the cytosol. thiC (gene name) (EC 4.1.99.17), encoded by WP_001276939.1.
- Pyruvate + H+ + Glyceraldehyde3-phosphate -> CO2 + 1-deoxy-D-xylulose5-phosphate in the cytosol. 1-Deoxy-D-xylulose-5-phosphate pyruvate-lyase (carboxylating) (EC 2.2.1.7), encoded by WP_000006815.1.
- ATP + 4-Methyl-5--2-hydroxyethyl-thiazole -> ADP + H+ + 4-Methyl-5--2-phosphoethyl-thiazole in the cytosol. ATP:4-methyl-5-(2-hydroxyethyl)-thiazole 2-phosphotransferase (EC 2.7.1.50), encoded by WP_001195644.1.
- ATP + Thiamin -> ADP + H+ + Thiamine phosphate in the cytosol. ATP:thiamine phosphotransferase (EC 2.7.1.89), encoded by WP_001116581.1.

Genes: WP_000284599.1, WP_000822297.1, WP_000006815.1, WP_001195644.1, WP_000752116.1, WP_001116581.1, WP_001276939.1